Cardiolipin Biosynthesis CL(8:0/13:0/i-21:0/22:0) (SMP0671327)

Organism: Rattus norvegicus
Category: Metabolite Pathway / Metabolic
Propagated by homology from SMP0228817

Summary
Cardiolipin (CL) is an important component of the inner mitochondrial membrane where it constitutes about 20% of the total lipid composition. It is essential for the optimal function of numerous enzymes that are involved in mitochondrial energy metabolism (Wikipedia). Cardiolipin biosynthesis occurs mainly in the mitochondria, but there also exists an alternative synthesis route for CDP-diacylglycerol that takes place in the endoplasmic reticulum. This second route may supplement this pathway. All membrane-localized enzymes are coloured dark green in the image. First, dihydroxyacetone phosphate (or glycerone phosphate) from glycolysis is used by the cytosolic enzyme glycerol-3-phosphate dehydrogenase [NAD(+)] to synthesize sn-glycerol 3-phosphate. Second, the mitochondrial outer membrane enzyme glycerol-3-phosphate acyltransferase esterifies an acyl-group to the sn-1 position of sn-glycerol 3-phosphate to form 1-acyl-sn-glycerol 3-phosphate (lysophosphatidic acid or LPA). Third, the enzyme 1-acyl-sn-glycerol-3-phosphate acyltransferase converts LPA into phosphatidic acid (PA or 1,2-diacyl-sn-glycerol 3-phosphate) by esterifying an acyl-group to the sn-2 position of the glycerol backbone. PA is then transferred to the inner mitochondrial membrane to continue cardiolipin synthesis. Fourth, magnesium-dependent phosphatidate cytidylyltransferase catalyzes the conversion of PA into CDP-diacylglycerol. Fifth, CDP-diacylglycerol--glycerol-3-phosphate 3-phosphatidyltransferase synthesizes phosphatidylglycerophosphate (PGP). Sixth, phosphatidylglycerophosphatase and protein-tyrosine phosphatase dephosphorylates PGP to form phosphatidylglycerol (PG). Last, cardiolipin synthase catalyzes the synthesis of cardiolipin by transferring a phosphatidyl group from a second CDP-diacylglycerol to PG. It requires a divalent metal cation cofactor.

References
PMID 15057822, PMID 22673903, PMID 15489334, PMID 15632090